One subsystem of heat_YPD_2 (sysyboom/iCNG99), a genome-scale metabolic model of an organism or community that the file does not name: 23 reactions.
The model file names no subsystems; reactions are grouped by the subsystem or pathway that their identifiers have in BiGG, VMH, KEGG or MetaCyc, so a group may be only a fragment of its pathway.

- H2O + (R)-Amygdalin → (R)-Prunasin + D-Glucose in the cytosol. amygdalin beta-glucosidase, no gene assigned.
- (R)-Prunasin + H2O → Mandelonitrile + D-Glucose in the cytosol. (R)-Prunasin beta-D-glucohydrolase, no gene assigned.
- H2O + Dhurrin → beta-D-Glucose + (S)-4-Hydroxymandelonitrile in the cytosol. RXN-9588, no gene assigned.
- Lotaustralin + H2O → beta-D-Glucose + (2R)-2-Hydroxy-2-methylbutanenitrile in the cytosol. RXN-9674, no gene assigned.
- Linamarin + H2O → beta-D-Glucose + Acetone cyanhydrin in the cytosol. RXN-5341, no gene assigned.
- H2O + (R)-Amygdalin → (R)-Prunasin + D-Glucose in the ex. amygdalin beta-glucosidase, no gene assigned.
- (R)-Prunasin + H2O → Mandelonitrile + D-Glucose in the ex. (R)-Prunasin beta-D-glucohydrolase, no gene assigned.
- H2O + Dhurrin → beta-D-Glucose + (S)-4-Hydroxymandelonitrile in the ex. RXN-9588, no gene assigned.
- (S)-4-Hydroxymandelonitrile → HCN + p-Hydroxybenzaldehyde in the ex. 4-Hydroxymandelonitrile hydroxybenzaldehyde-lyase, no gene assigned.
- Lotaustralin + H2O → beta-D-Glucose + (2R)-2-Hydroxy-2-methylbutanenitrile in the ex. RXN-9674, no gene assigned.
- Linamarin + H2O → beta-D-Glucose + Acetone cyanhydrin in the ex. RXN-5341, no gene assigned.
- H2O + (R)-Amygdalin → (R)-Prunasin + D-Glucose in the nucleus. amygdalin beta-glucosidase, no gene assigned.
- (R)-Prunasin + H2O → Mandelonitrile + D-Glucose in the nucleus. (R)-Prunasin beta-D-glucohydrolase, no gene assigned.
- H2O + Dhurrin → beta-D-Glucose + (S)-4-Hydroxymandelonitrile in the nucleus. RXN-9588, no gene assigned.
- Lotaustralin + H2O → beta-D-Glucose + (2R)-2-Hydroxy-2-methylbutanenitrile in the nucleus. RXN-9674, no gene assigned.
- Linamarin + H2O → beta-D-Glucose + Acetone cyanhydrin in the nucleus. RXN-5341, no gene assigned.
- L-Glutamate + L-3-Cyanoalanine → H2O + H+ + gamma-Glutamyl-beta-cyanoalanine in the cytosol. (5-Glutamyl)-peptide:amino-acid 5-glutamyltransferase, no gene assigned.
- L-Glutamate + 3-Aminopropiononitrile → H2O + H+ + gamma-Glutamyl-3-aminopropiononitrile in the cytosol. gamma-Glutamyl-beta-aminopropiononitrile amidohydrolase, no gene assigned.
- 2 H2O + H+ + 4-Amino-4-cyanobutanoic acid → 2-Aminoglutaric acid + NH3 in the cytosol. gamma-Amino-gamma-cyanobutanoate aminohydrolase, no gene assigned.
- 2 H2O + H+ + alpha-Aminopropiononitrile → NH3 + Alanine in the cytosol. alpha-Aminopropiononitrile aminohydrolase, no gene assigned.
- (E)-2-Methylbutanal oxime → (1Z,2S)-2-methylbutanal oxime in the cytosol. R10030_c, no gene assigned.
- Isobutyraldehyde oxime → (1Z)-N-hydroxy-2-methylpropan-1-imine in the cytosol. 2-methylpropanal-oxime cis-trans isomerase, no gene assigned.
- (1E)-phenylacetaldehyde oxime → (Z)-Phenylacetaldehyde oxime in the cytosol. R10041_c, no gene assigned.

Subsystem: Cyanoamino acid metabolism